Penicillin and cephalosporin biosynthesis - Streptomyces sp. Sge12
KEGG pathway stsg00311
Organism: Streptomyces sp. Sge12 (Prokaryotes > Bacteria > Actinomycetota > Streptomyces)
Derived from the reference map by orthology, which does not show that the pathway is active here.
Only part of this genome's gene assignments is listed here.
Class: Metabolism > Biosynthesis of other secondary metabolites

[Reactions]
* Isopenicillin N <=> Penicillin N (R04147, EC 5.1.1.17). Catalysed by isopenicillin-N epimerase: B6R96_06270.
